712124.0 (lanl/friendlyNets): Citrate cycle (TCA cycle)
Organism: Actinomyces sp. oral taxon 448
11 reactions and 10 genes.
The model file names no subsystems; reactions are grouped by the subsystem or pathway that their identifiers have in BiGG, VMH, KEGG or MetaCyc, so a group may be only a fragment of its pathway.

1. (S)-malate:NAD+ oxidoreductase, EC 1.1.1.299, 1.1.1.37
   L-Malate + NAD <=> NADH + Oxaloacetate + H+  (cytosol)
   Genes: EGQ73050.1

2. acetyl-CoA:oxaloacetate C-acetyltransferase (thioester-hydrolysing), EC 2.3.3.1, 2.3.3.16, 2.3.3.3
   H2O + Acetyl-CoA + Oxaloacetate => CoA + H+ + Citrate  (cytosol)
   Genes: EGQ72875.1

3. citrate hydro-lyase (cis-aconitate-forming), EC 4.2.1.3, 4.2.1.4
   Citrate <=> H2O + cis-Aconitate  (cytosol)
   Genes: EGQ73273.1

4. isocitrate hydro-lyase (cis-aconitate-forming), EC 4.2.1.3
   Isocitrate <=> cis-Aconitate + H2O  (cytosol)
   Genes: EGQ73273.1

5. Succinate:CoA ligase (ADP-forming), EC 6.2.1.5
   ATP + CoA + Succinate => ADP + Phosphate + Succinyl-CoA  (cytosol)
   Genes: EGQ73055.1 and EGQ73056.1

6. succinyl-CoA:enzyme N6-(dihydrolipoyl)lysine S-succinyltransferase, EC 2.3.1.61
   Succinyl-CoA + Dihydrolipoamide <=> CoA + S-Succinyldihydrolipoamide  (cytosol)
   Genes: EGQ73118.1

7. 3-Carboxy-1-hydroxypropyl-ThPP:lipoamde, EC 1.2.4.2
   3-Carboxy-1-hydroxypropyl-ThPP + Lipoamide <=> S-Succinyldihydrolipoamide + TPP  (cytosol)
   Genes: EGQ73118.1

8. 2-Oxoglutarate:Thiamin diphosphate 2-oxidoreductase(decarboxylating, EC 1.2.4.2
   2-Oxoglutarate + TPP + H+ => CO2 + 3-Carboxy-1-hydroxypropyl-ThPP  (cytosol)
   Genes: EGQ73118.1

9. (S)-malate hydro-lyase (fumarate-forming), EC 4.2.1.2
   L-Malate <=> H2O + Fumarate  (cytosol)
   Genes: EGQ73173.1 or EGQ75150.1 or EGQ75151.1

10. Isocitrate:NADP+ oxidoreductase (decarboxylating), EC 1.1.1.42
   Isocitrate + NADP <=> NADPH + H+ + Oxalosuccinate  (cytosol)
   Genes: EGQ73129.1

11. oxalosuccinate carboxy-lyase (2-oxoglutarate-forming), EC 1.1.1.42, 4.1.1.-
   Oxalosuccinate + H+ => CO2 + 2-Oxoglutarate  (cytosol)
   Genes: EGQ73129.1